One subsystem of Model Exported from COBRA Toolbox (hongzhonglu/yeast_GEM_multi_omics_analysis), a genome-scale metabolic model of Saccharomyces cerevisiae S288C: 14 reactions and 13 genes.

- hydrogen cyanide + thiosulfate ⇌ 2 H+ + sulphite + thiocyanate in the cytoplasm. thiosulfate:cyanide sulfurtranserase, encoded by TUM1 [YOR251C] or RDL1 [YOR285W] or RDL2 [YOR286W]. added after new annotation (PR #142) | MetaNetX ID curated (PR #220) | model.S(606,3687) curated (PR #222)
- H2O + NAD + hypotaurine → H+ + NADH + taurine in the cytoplasm. hypotaurine:NAD+ oxidoreductase, no gene assigned.
- FMNH2 + oxygen + 2-hydroxyethane-1-sulfonate → FMN + glycolaldehyde + 2 H+ + H2O + sulphite in the cytoplasm. FMNH2-dependent alkanesulfonate monooxygenase, no gene assigned.
- 4 H+ + 3 NADPH + sulphite → 3 H2O + hydrogen sulfide + 3 NADP(+) in the cytoplasm. sulfite reductase (NADPH2), encoded by MET10 [YFR030W] and MET5 [YJR137C]. model.S(601,786) curated (PR #222)
- hydrogen sulfide + 2 oxygen → H+ + sulphate in the cytoplasm. Hydrogen sulfide oxidation, no gene assigned. added after the Biolog update (PR #149); general sulfur metabolism_S Source
- ATP + H+ + sulphate → 5'-adenylyl sulfate + diphosphate in the cytoplasm. sulfate adenylyltransferase, encoded by MET3 [YJR010W].
- 5'-adenylyl sulfate + ATP → 3'-phospho-5'-adenylyl sulfate + ADP + H+ in the cytoplasm. adenylyl-sulfate kinase, encoded by MET14 [YKL001C].
- 3'-phospho-5'-adenylyl sulfate + TRX1 → adenosine 3',5'-bismonophosphate + H+ + sulphite + TRX1 disulphide in the cytoplasm. phosphoadenylyl-sulfate reductase (thioredoxin), encoded by (TRX2 [YGR209C] and MET16 [YPR167C]) or (TRX1 [YLR043C] and MET16 [YPR167C]). model.S(601,680) curated (PR #222)
- adenosine 3',5'-bismonophosphate + H2O → AMP + phosphate in the cytoplasm. 3',5'-bisphosphate nucleotidase, encoded by MET22 [YOL064C].
- TRX1 + 3-mercaptopyruvate ⇌ hydrogen sulfide + pyruvate + TRX1 disulphide in the cytoplasm. 3-mercaptopyruvate sulfurtransferase, encoded by TUM1 [YOR251C]. Sulfur volatiles curation (PR #296)
- ADP + H+ + sulphate → 5'-adenylyl sulfate + phosphate in the cytoplasm. sulfate adenylyltransferase (ADP), encoded by APA1 [YCL050C].
- H2O + trithionate ⇌ sulphate + thiosulfate in the cytoplasm. trithionate thiosulfohydrolase, no gene assigned. Sulfur volatiles curation (PR #296)
- H2O + L-cysteine ⇌ ammonium + pyruvate + hydrogen sulfide in the cytoplasm. L-cysteine hydrogen-sulfide-lyase (deaminating; pyruvate-forming), encoded by IRC7 [YFR055W]. Sulfur volatiles curation (PR #296)
- 2-oxoglutarate + L-cysteine ⇌ L-glutamate + 3-mercaptopyruvate in the cytoplasm. L-cysteine:2-oxoglutarate aminotransferase, no gene assigned. Sulfur volatiles curation (PR #296)

Genes: MET22, MET14, TRX2, MET16, TRX1, MET3, APA1, MET10, MET5, TUM1, RDL1, RDL2, IRC7

Subsystem: Sulfur metabolism